Inositol phosphate metabolism in Cutibacterium acnes HL110PA3
Subsystem of AGORA2 Cutibacterium acnes HL110PA3, a genome-scale metabolic model of Cutibacterium acnes HL110PA3, version 2.01. It holds 8 reactions and 13 genes.

- myo-inositol + Nicotinamide adenine dinucleotide → 2-Inosose + proton + Nicotinamide adenine dinucleotide - reduced in the cytosol. inositol 2 dehydrogenase (EC 1.1.1.18), encoded by (HMPREF9577_RS07075 or HMPREF9577_RS07045 or WP_002513203.1 or HMPREF9577_RS07060) or WP_002513208.1.
- 2-Inosose → D-2,3-Diketo 4-deoxy-epi-inositol + Water in the cytosol. 2-Inosose dehydratase (EC 4.2.1.44), encoded by WP_002513207.1 or HMPREF9577_RS07050.
- D-2,3-Diketo 4-deoxy-epi-inositol + Water → 2-deoxy-5-keto-D-gluconic acid + proton in the cytosol. D-2,3-Diketo 4-deoxy-epi-inositol dehydratase (EC 3.7.1), encoded by HMPREF9577_RS07095.
- 5-Deoxy glucuronic acid ⇌ 2-deoxy-5-keto-D-gluconic acid in the cytosol. 5-deoxy-glucuronate isomerase (EC 5.3.1.-) (EC 5.3.1.30), encoded by WP_002513195.1 or HMPREF9577_RS07100.
- ATP + 2-deoxy-5-keto-D-gluconic acid → ADP + 6-phosphonato-5-dehydro-2-deoxy-D-gluconate(3-) + proton in the cytosol. 2-Deoxy-5-Keto-D-gluconate kinase (EC 2.7.1.92), encoded by (HMPREF9577_RS07100 or WP_002513195.1) and unknown gene.
- 6-phosphonato-5-dehydro-2-deoxy-D-gluconate(3-) → Dihydroxyacetone phosphate + 3-oxopropanoate in the cytosol. 2-Deoxy-5-keto-D-gluconate 6-phosphate aldolase (EC 4.1.2.29), encoded by HMPREF9577_RS07105.
- D-2,3-Diketo 4-deoxy-epi-inositol + Water → 5-Deoxy glucuronic acid + proton in the cytosol. D-2,3-Dikety 4-deoxy-epi-inisitol dehydratase (EC 3.7.1.22), encoded by HMPREF9577_RS07095 or HMPREF9577_RS07270.
- Water + myo-inositol hexakisphosphate(12-) ⇌ myo-inositol 1,3,4,5,6-pentakisphosphate(10-) + hydrogenphosphate in the cytosol. myo-Inositol-hexakisphosphate 6-phosphohydrolase, encoded by HMPREF9577_RS04245.

Genes: WP_002513207.1, HMPREF9577_RS07050, WP_002513195.1, HMPREF9577_RS07100, HMPREF9577_RS07105, HMPREF9577_RS07095, HMPREF9577_RS07270, HMPREF9577_RS07075, HMPREF9577_RS07045, WP_002513203.1, HMPREF9577_RS07060, WP_002513208.1, HMPREF9577_RS04245